Pathway: Chloroalkane and chloroalkene degradation - Levilactobacillus brevis KB290
KEGG pathway lbk00625
Organism: Levilactobacillus brevis KB290 (Prokaryotes > Bacteria > Bacilli > Levilactobacillus)
Projected from a reference pathway through KEGG orthologs, so not all of it need apply to this organism.
Only part of this genome's gene assignments is listed here.
Class: Metabolism > Xenobiotics biodegradation and metabolism

## Reactions
Chloroacetic acid => Glycolate. Chloroacetic acid + H2O <=> Glycolate + Hydrochloric acid (R05287, EC 3.8.1.2). Catalysed by 2-haloacid dehalogenase: LVISKB_2255.
trans-3-Chloro-2-propene-1-ol => trans-3-Chloroallyl aldehyde. trans-3-Chloro-2-propene-1-ol + NAD+ <=> trans-3-Chloroallyl aldehyde + NADH + H+ (R05233, EC 1.1.1.1). Catalysed by acetaldehyde dehydrogenase / alcohol dehydrogenase: LVISKB_0118; alcohol dehydrogenase, propanol-preferring: LVISKB_0260, LVISKB_0951.
cis-3-Chloro-2-propene-1-ol => cis-3-Chloroallyl aldehyde. cis-3-Chloro-2-propene-1-ol + NAD+ <=> cis-3-Chloroallyl aldehyde + NADH + H+ (R05234, EC 1.1.1.1). Catalysed by acetaldehyde dehydrogenase / alcohol dehydrogenase: LVISKB_0118; alcohol dehydrogenase, propanol-preferring: LVISKB_0260, LVISKB_0951.
